EMBL GEMs Streptococcus pneumoniae R6: Pyrimidine metabolism
Organism: Streptococcus pneumoniae R6
4 reactions and 4 genes.
The model file names no subsystems; reactions are grouped by the subsystem or pathway that their identifiers have in BiGG, VMH, KEGG or MetaCyc, so a group may be only a fragment of its pathway.

reaction | equation | compartment | EC | gene rule | PMID
DCMP deaminase | DCMP + H+ + H2O <-> DUMP + Ammonium | cytosol | 3.5.4.12 | NP_358248.1 | -
Pyrimidine-nucleoside phosphorylase (cytosine) | Cytosine + Alpha-D-Ribose 1-phosphate -> Cytidine + Phosphate | cytosol | 2.4.2.2 | NP_358338.1 | -
ITP:cytidine 5'-phosphotransferase | Cytidine + ITP -> CMP + H+ + IDP | cytosol | 2.7.1.48 | NP_357780.1 or NP_358683.1 | -
Uridine kinase (ITP:Uridine) | ITP + Uridine -> H+ + IDP + UMP | cytosol | 2.7.1.48 | NP_357780.1 or NP_358683.1 | -

Genes: NP_358248.1, NP_357780.1, NP_358683.1, NP_358338.1